C_beijerinckii_13821 (DriesClose/Validation-PaRMMoSaHN): glucose degradation (oxidative)
Organism: an organism or community that the file does not name
8 reactions and 2 genes.

1. D-Glucono-1,5-lactone lactonohydrolase, EC 3.1.1.17
   H2O + Gluconolactone => H+ + GLCN  (cytosol)

2. L-Arabinono-1,5-lactone lactonohydrolase, EC 3.1.1.17
   H2O + L-Arabinono-1,5-lactone => H+ + L-Arabinonate  (cytosol)

3. ATP:2-dehydro-D-gluconate 6-phosphate, EC 2.7.1.13
   ATP + 2-Dehydro-D-gluconate => ADP + 6-Phospho-2-dehydro-D-gluconate  (cytosol)
   Genes: EGBHEG_24955

4. 6-Phospho-2-dehydro-D-gluconate:NAD+ 2-oxidoreductase, EC 1.1.1.43
   NADH + 6-Phospho-2-dehydro-D-gluconate => NAD + 6-Phospho-D-gluconate  (cytosol)
   Genes: EGBHEG_01005

5. 6-phospho-D-gluconate:NADP+ 2-oxidoreductase, EC 1.1.1.43
   NADPH + 6-Phospho-2-dehydro-D-gluconate => NADP + 6-Phospho-D-gluconate  (cytosol)
   Genes: EGBHEG_01005

6. L-Gulono-1,4-lactone lactonohydrolase, EC 3.1.1.17
   H2O + L-Gulonolactone <=> H+ + Gulonate  (cytosol)

7. epsilon-Caprolactone lactonohydrolase, EC 3.1.1.17
   H2O + 2-Oxepanone => H+ + 6-Hydroxyhexanoate  (cytosol)

8. L-Dehydroascorbate lactonohydrolase, EC 3.1.1.17
   H2O + Dehydroascorbate => 2,3-Dioxo-L-gulonate  (cytosol)

Genes: EGBHEG_01005, EGBHEG_24955